Alanine, aspartate and glutamate metabolism - Amycolatopsis sp. AA4
KEGG pathway amyc00250
Organism: Amycolatopsis sp. AA4 (Prokaryotes > Bacteria > Actinomycetota > Amycolatopsis)
Projected from a reference pathway through KEGG orthologs, so not all of it need apply to this organism.
Class: Metabolism > Amino acid metabolism

## GABA (gamma-Aminobutyrate) shunt (module M00027, complete in this genome)
1. L-Glutamate => 4-Aminobutanoate. L-Glutamate <=> 4-Aminobutanoate + CO2 (R00261, EC 4.1.1.15). Catalysed by glutamate decarboxylase: CU254_36915.
2. 4-Aminobutanoate <=> Succinate semialdehyde. 4-Aminobutanoate + 2-Oxoglutarate <=> Succinate semialdehyde + L-Glutamate (R01648, EC 2.6.1.19). Catalysed by 4-aminobutyrate aminotransferase: CU254_40230, CU254_32045, CU254_20655; 4-aminobutyrate aminotransferase / (S)-3-amino-2-methylpropionate transaminase / 5-aminovalerate transaminase: gabT (CU254_04355).
3. Succinate semialdehyde => Succinate. Succinate semialdehyde + NAD+ + H2O <=> Succinate + NADH + H+ (R00713, EC 1.2.1.16). Catalysed by succinate-semialdehyde dehydrogenase / glutarate-semialdehyde dehydrogenase: CU254_32040, gabD2 (CU254_18910), CU254_14960, gabD2 (CU254_10190), gabD2 (CU254_15140). Alternatively: Succinate semialdehyde + NADP+ + H2O <=> Succinate + NADPH + H+ (R00714, EC 1.2.1.16, 1.2.1.79). Catalysed by succinate-semialdehyde dehydrogenase / glutarate-semialdehyde dehydrogenase: CU254_32040, gabD2, CU254_14960.

## Further reactions
L-Glutamate <=> Ammonia + 2-Oxoglutarate. L-Glutamate + NAD+ + H2O <=> 2-Oxoglutarate + Ammonia + NADH + H+ (R00243, EC 1.4.1.2, 1.4.1.3). Catalysed by glutamate dehydrogenase (NAD(P)+): CU254_17935; glutamate dehydrogenase: CU254_27615.
L-Glutamate <=> Ammonia + 2-Oxoglutarate. L-Glutamate + NADP+ + H2O <=> 2-Oxoglutarate + Ammonia + NADPH + H+ (R00248, EC 1.4.1.13, 1.4.1.3, 1.4.1.4). Catalysed by glutamate dehydrogenase (NAD(P)+): CU254_17935; glutamate dehydrogenase (NADP+): CU254_19915; glutamate synthase (NADPH) large chain: CU254_28430, CU254_09395; glutamate synthase (NADPH) small chain: gltD (CU254_28435), gltD (CU254_09400).
L-Glutamine + 2-Oxoglutarate => L-Glutamate. 2 L-Glutamate + NADP+ <=> L-Glutamine + 2-Oxoglutarate + NADPH + H+ (R00114, EC 1.4.1.13). Catalysed by glutamate synthase (NADPH) large chain: CU254_28430, CU254_09395; glutamate synthase (NADPH) small chain: gltD.
L-Glutamate => L-Glutamine. ATP + L-Glutamate + Ammonia <=> ADP + Orthophosphate + L-Glutamine (R00253, EC 6.3.1.2). Catalysed by glutamine synthetase: CU254_09355, glnA (CU254_04470), glnA (CU254_04735), CU254_10775, CU254_07365.
L-Glutamine => Ammonia + L-Glutamate. L-Glutamine + H2O <=> L-Glutamate + Ammonia (R00256, EC 3.5.1.2, 6.3.5.5). Catalysed by carbamoyl-phosphate synthase large subunit: carB (CU254_11495); carbamoyl-phosphate synthase small subunit: CU254_11490; phosphoribosylformylglycinamidine synthase subunit PurQ / glutaminase: CU254_37720.
L-Glutamine => Carbamoyl phosphate. 2 ATP + L-Glutamine + HCO3- + H2O <=> 2 ADP + Orthophosphate + L-Glutamate + Carbamoyl phosphate (R00575, EC 6.3.5.5). Catalysed by carbamoyl-phosphate synthase large subunit: carB; carbamoyl-phosphate synthase small subunit: CU254_11490.
L-Glutamine => D-Glucosamine 6-phosphate. L-Glutamine + D-Fructose 6-phosphate <=> L-Glutamate + D-Glucosamine 6-phosphate (R00768, EC 2.6.1.16). Catalysed by glutamine---fructose-6-phosphate transaminase (isomerizing): CU254_35605, glmS (CU254_02230), glmS (CU254_12650).
L-Glutamine => 5-Phosphoribosylamine. 5-Phosphoribosylamine + Diphosphate + L-Glutamate <=> L-Glutamine + 5-Phospho-alpha-D-ribose 1-diphosphate + H2O (R01072, EC 2.4.2.14). Catalysed by amidophosphoribosyltransferase: CU254_37640.
(S)-1-Pyrroline-5-carboxylate <=> L-Glutamate. (S)-1-Pyrroline-5-carboxylate + NAD+ + 2 H2O <=> L-Glutamate + NADH + H+ (R00707, EC 1.2.1.88). Catalysed by 1-pyrroline-5-carboxylate dehydrogenase: pruA (CU254_11170).
(S)-1-Pyrroline-5-carboxylate <=> L-Glutamate. (S)-1-Pyrroline-5-carboxylate + NADP+ + 2 H2O <=> L-Glutamate + NADPH + H+ (R00708, EC 1.2.1.88). Catalysed by 1-pyrroline-5-carboxylate dehydrogenase: pruA.
Pyruvate => L-Alanine. L-Alanine + NAD+ + H2O <=> Pyruvate + Ammonia + NADH + H+ (R00396, EC 1.4.1.1). Catalysed by alanine dehydrogenase: ald (CU254_32235), ald (CU254_17620).
L-Aspartate <=> Oxaloacetate. L-Aspartate + 2-Oxoglutarate <=> Oxaloacetate + L-Glutamate (R00355, EC 2.6.1.1). Catalysed by aspartate aminotransferase: CU254_42120.
L-Aspartate => Oxaloacetate. L-Aspartate + H2O + Oxygen <=> Oxaloacetate + Ammonia + Hydrogen peroxide (R00357, EC 1.4.3.16). Catalysed by L-aspartate oxidase: CU254_09005.
L-Asparagine => L-Aspartate. L-Asparagine + H2O <=> L-Aspartate + Ammonia (R00485, EC 3.5.1.1). Catalysed by L-asparaginase: CU254_07065.
L-Aspartate => Fumarate. L-Aspartate <=> Fumarate + Ammonia (R00490, EC 4.3.1.1). Catalysed by aspartate ammonia-lyase: aspA (CU254_20010).
L-Aspartate <=> D-Aspartate (R00491, EC 5.1.1.13). Catalysed by aspartate racemase: CU254_14925.
L-Aspartate <=> L-Asparagine. ATP + L-Aspartate + L-Glutamine + H2O <=> AMP + Diphosphate + L-Asparagine + L-Glutamate (R00578, EC 6.3.5.4). Catalysed by asparagine synthase (glutamine-hydrolysing): asnB (CU254_07695), asnB (CU254_08855), CU254_41455.
L-Aspartate => N6-(1,2-Dicarboxyethyl)-AMP. GTP + IMP + L-Aspartate <=> GDP + Orthophosphate + N6-(1,2-Dicarboxyethyl)-AMP (R01135, EC 6.3.4.4). Catalysed by adenylosuccinate synthase: CU254_37985.
N6-(1,2-Dicarboxyethyl)-AMP => Fumarate. N6-(1,2-Dicarboxyethyl)-AMP <=> Fumarate + AMP (R01083, EC 4.3.2.2). Catalysed by adenylosuccinate lyase: CU254_37835.
L-Aspartate => N-Carbamoyl-L-aspartate. Carbamoyl phosphate + L-Aspartate <=> Orthophosphate + N-Carbamoyl-L-aspartate (R01397, EC 2.1.3.2). Catalysed by aspartate carbamoyltransferase catalytic subunit: CU254_11475.
L-Aspartate => N-(L-Arginino)succinate. ATP + L-Citrulline + L-Aspartate <=> AMP + Diphosphate + N-(L-Arginino)succinate (R01954, EC 6.3.4.5). Catalysed by argininosuccinate synthase: CU254_22450, CU254_29940.
N-(L-Arginino)succinate => Fumarate. N-(L-Arginino)succinate <=> Fumarate + L-Arginine (R01086, EC 4.3.2.1). Catalysed by argininosuccinate lyase: argH (CU254_22445).

## Modules complete in this genome
GABA (gamma-Aminobutyrate) shunt (M00027)
